Glycerophospholipid metabolism in an organism or community that the file does not name
Subsystem of NT5005 (franciscozorrilla/melanie_screen_GEMs), a genome-scale metabolic model of an organism or community that the file does not name. It holds 164 reactions and 19 genes.
The model file names no subsystems; reactions are grouped by the subsystem or pathway that their identifiers have in BiGG, VMH, KEGG or MetaCyc, so a group may be only a fragment of its pathway.

1. Acyl-(acyl carrier protein):phosphate acyltransferase (C12:0) (ACPPAT120)
   Dodecanoyl-ACP (n-C12:0ACP) + H+ + Phosphate -> Acyl carrier protein + Dodecanoly-phosphate (n-C12:0)  (cytosol)
   Genes: NZ_CP022413_2_2087

2. Acyl-phosphate:glycerol-3-phosphate acyltransferase (C12:0) (APG3PAT120)
   Dodecanoly-phosphate (n-C12:0) + Glycerol 3-phosphate -> 1-dodecanoyl-sn-glycerol 3-phosphate + H+ + Phosphate  (cytosol)
   Genes: NZ_CP022413_2_1539 or NZ_CP022413_2_2232

3. 1-tetradecanoyl-sn-glycerol 3-phosphate O-acyltransferase (n-C12:0) (AGPAT120), EC 2.3.1.51
   1-dodecanoyl-sn-glycerol 3-phosphate + Dodecanoyl-ACP (n-C12:0ACP) -> Acyl carrier protein + 1,2-didodecanoyl-sn-glycerol 3-phosphate  (cytosol)
   Genes: NZ_CP022413_2_325 or NZ_CP022413_2_8

4. CDP-diacylglycerol synthetase (n-C12:0) (DASYN120), EC 2.7.7.41
   CTP + H+ + 1,2-didodecanoyl-sn-glycerol 3-phosphate -> CDP-1,2-didodecanoylglycerol + Diphosphate  (cytosol)
   Genes: NZ_CP022413_2_1082 or NZ_CP022413_2_1654

5. Phosphatidylglycerol synthase (n-C12:0) (PGSA120), EC 2.7.8.5
   CDP-1,2-didodecanoylglycerol + Glycerol 3-phosphate -> CMP + H+ + Phosphatidylglycerophosphate (didodecanoyl, n-C12:0)  (cytosol)
   Genes: NZ_CP022413_2_1223 or NZ_CP022413_2_888

6. Phosphatidate phosphatase (n-C12:0) (PAPA120)
   H2O + 1,2-didodecanoyl-sn-glycerol 3-phosphate -> 1,2-Diacyl-sn-glycerol (didodecanoyl, n-C12:0) + Phosphate  (cytosol)

7. Diacylglycerol kinase (n-C12:0) (DAGK120)
   1,2-Diacyl-sn-glycerol (didodecanoyl, n-C12:0) + ATP -> ADP + H+ + 1,2-didodecanoyl-sn-glycerol 3-phosphate  (cytosol)
   Genes: NZ_CP022413_2_2211

8. Acylphosphatase (C12:0) (APH120)
   Dodecanoly-phosphate (n-C12:0) + H2O -> Dodecanoate (n-C12:0) + 2 H+ + Phosphate  (cytosol)
   Genes: NZ_CP022413_2_2856

9. 2-acyl-glycerophospho-ethanolamine acyltransferase (n-C12:0) (2AGPEAT120)
   2-Acyl-sn-glycero-3-phosphoethanolamine (n-C12:0) + ATP + Dodecanoate (n-C12:0) -> AMP + Phosphatidylethanolamine (didodecanoyl, n-C12:0) + Diphosphate  (cytosol)

10. 2-acyl-glycerophospho-glycerol acyltransferase (n-C12:0) (2AGPGAT120)
   2-Acyl-sn-glycero-3-phosphoglycerol (n-C12:0) + ATP + Dodecanoate (n-C12:0) -> AMP + Phosphatidylglycerol (didodecanoyl, n-C12:0) + Diphosphate  (cytosol)

11. Acyl-(acyl carrier protein):phosphate acyltransferase (C14:0) (ACPPAT140)
   H+ + Myristoyl-ACP (n-C14:0ACP) + Phosphate -> Acyl carrier protein + Tetradecanoyl-phosphate (n-C14:0)  (cytosol)
   Genes: NZ_CP022413_2_2087

12. Acyl-phosphate:glycerol-3-phosphate acyltransferase (C14:0) (APG3PAT140)
   Glycerol 3-phosphate + Tetradecanoyl-phosphate (n-C14:0) -> 1-tetradecanoyl-sn-glycerol 3-phosphate + H+ + Phosphate  (cytosol)
   Genes: NZ_CP022413_2_1539 or NZ_CP022413_2_2232

13. 1-tetradecanoyl-sn-glycerol 3-phosphate O-acyltransferase (n-C14:0) (AGPAT140), EC 2.3.1.51
   1-tetradecanoyl-sn-glycerol 3-phosphate + Myristoyl-ACP (n-C14:0ACP) -> Acyl carrier protein + 1,2-ditetradecanoyl-sn-glycerol 3-phosphate  (cytosol)
   Genes: NZ_CP022413_2_325 or NZ_CP022413_2_8

14. CDP-diacylglycerol synthetase (n-C14:0) (DASYN140), EC 2.7.7.41
   CTP + H+ + 1,2-ditetradecanoyl-sn-glycerol 3-phosphate -> CDP-1,2-ditetradecanoylglycerol + Diphosphate  (cytosol)
   Genes: NZ_CP022413_2_1082 or NZ_CP022413_2_1654

15. Phosphatidylglycerol synthase (n-C14:0) (PGSA140)
   CDP-1,2-ditetradecanoylglycerol + Glycerol 3-phosphate -> CMP + H+ + Phosphatidylglycerophosphate (ditetradecanoyl, n-C14:0)  (cytosol)
   Genes: NZ_CP022413_2_1223 or NZ_CP022413_2_888

16. Phosphatidylglycerol phosphate phosphatase (n-C14:0) (PGPP140)
   H2O + Phosphatidylglycerophosphate (ditetradecanoyl, n-C14:0) -> Phosphatidylglycerol (ditetradecanoyl, n-C14:0) + Phosphate  (cytosol)

17. Phosphatidate phosphatase (n-C14:0) (PAPA140)
   H2O + 1,2-ditetradecanoyl-sn-glycerol 3-phosphate -> 1,2-Diacyl-sn-glycerol (ditetradecanoyl, n-C14:0) + Phosphate  (cytosol)

18. Diacylglycerol kinase (n-C14:0) (DAGK140)
   1,2-Diacyl-sn-glycerol (ditetradecanoyl, n-C14:0) + ATP -> ADP + H+ + 1,2-ditetradecanoyl-sn-glycerol 3-phosphate  (cytosol)
   Genes: NZ_CP022413_2_2211

19. Acylphosphatase (C14:0) (APH140)
   H2O + Tetradecanoyl-phosphate (n-C14:0) -> 2 H+ + Phosphate + Tetradecanoate (n-C14:0)  (cytosol)
   Genes: NZ_CP022413_2_2856

20. 2-acyl-glycerophospho-ethanolamine acyltransferase (n-C14:0) (2AGPEAT140)
   2-Acyl-sn-glycero-3-phosphoethanolamine (n-C14:0) + ATP + Tetradecanoate (n-C14:0) -> AMP + Phosphatidylethanolamine (ditetradecanoyl, n-C14:0) + Diphosphate  (cytosol)

21. Acyl-(acyl carrier protein):phosphate acyltransferase (C14:1) (ACPPAT141)
   H+ + Phosphate + Cis-tetradec-7-enoyl-[acyl-carrier protein] (n-C14:1) -> Acyl carrier protein + Tetradecanoyl-phosphate (n-C14:1)  (cytosol)
   Genes: NZ_CP022413_2_2087

22. Acyl-phosphate:glycerol-3-phosphate acyltransferase (C14:1) (APG3PAT141)
   Glycerol 3-phosphate + Tetradecanoyl-phosphate (n-C14:1) -> 1-tetradec-7-enoyl-sn-glycerol 3-phosphate + H+ + Phosphate  (cytosol)
   Genes: NZ_CP022413_2_1539 or NZ_CP022413_2_2232

23. 1-tetradec-7-enoyl-sn-glycerol 3-phosphate O-acyltransferase (n-C14:1) (AGPAT141), EC 2.3.1.51
   1-tetradec-7-enoyl-sn-glycerol 3-phosphate + Cis-tetradec-7-enoyl-[acyl-carrier protein] (n-C14:1) -> Acyl carrier protein + 1,2-ditetradec-7-enoyl-sn-glycerol 3-phosphate  (cytosol)
   Genes: NZ_CP022413_2_8

24. CDP-diacylglycerol synthetase (n-C14:1) (DASYN141), EC 2.7.7.41
   CTP + H+ + 1,2-ditetradec-7-enoyl-sn-glycerol 3-phosphate -> CDP-1,2-ditetradec-7-enoylglycerol + Diphosphate  (cytosol)
   Genes: NZ_CP022413_2_1654

25. Phosphatidylglycerol synthase (n-C14:1) (PGSA141)
   CDP-1,2-ditetradec-7-enoylglycerol + Glycerol 3-phosphate -> CMP + H+ + Phosphatidylglycerophosphate (ditetradec-7-enoyl, n-C14:1)  (cytosol)
   Genes: NZ_CP022413_2_888

26. Phosphatidylglycerol phosphate phosphatase (n-C14:1) (PGPP141)
   H2O + Phosphatidylglycerophosphate (ditetradec-7-enoyl, n-C14:1) -> Phosphatidylglycerol (ditetradec-7-enoyl, n-C14:1) + Phosphate  (cytosol)

27. Phosphatidylserine syntase (n-C14:1) (PSSA141)
   CDP-1,2-ditetradec-7-enoylglycerol + L-Serine -> CMP + H+ + Phosphatidylserine (ditetradec-7-enoyl, n-C14:1)  (cytosol)

28. Phosphatidylserine decarboxylase (n-C14:1) (PSD141)
   H+ + Phosphatidylserine (ditetradec-7-enoyl, n-C14:1) -> CO2 + Phosphatidylethanolamine (ditetradec-7-enoyl, n-C14:1)  (cytosol)

29. Acylphosphatase (C14:1) (APH141)
   H2O + Tetradecanoyl-phosphate (n-C14:1) -> 2 H+ + Phosphate + Tetradecenoate (n-C14:1)  (cytosol)
   Genes: NZ_CP022413_2_2856

30. Acyl-(acyl carrier protein):phosphate acyltransferase (C16:0) (ACPPAT160)
   H+ + Palmitoyl-ACP (n-C16:0ACP) + Phosphate -> Acyl carrier protein + Hexadecanoyl-phosphate (n-C16:0)  (cytosol)
   Genes: NZ_CP022413_2_2087

31. Acyl-phosphate:glycerol-3-phosphate acyltransferase (C16:0) (APG3PAT160)
   Glycerol 3-phosphate + Hexadecanoyl-phosphate (n-C16:0) -> 1-hexadecanoyl-sn-glycerol 3-phosphate + H+ + Phosphate  (cytosol)
   Genes: NZ_CP022413_2_1539 or NZ_CP022413_2_2232

32. 1-hexadecanoyl-sn-glycerol 3-phosphate O-acyltransferase (n-C16:0) (AGPAT160), EC 2.3.1.51
   1-hexadecanoyl-sn-glycerol 3-phosphate + Palmitoyl-ACP (n-C16:0ACP) -> Acyl carrier protein + 1,2-dihexadecanoyl-sn-glycerol 3-phosphate  (cytosol)
   Genes: NZ_CP022413_2_325 or NZ_CP022413_2_8

33. CDP-diacylglycerol synthetase (n-C16:0) (DASYN160), EC 2.7.7.41
   CTP + H+ + 1,2-dihexadecanoyl-sn-glycerol 3-phosphate -> CDP-1,2-dihexadecanoylglycerol + Diphosphate  (cytosol)
   Genes: NZ_CP022413_2_1082 or NZ_CP022413_2_1654

34. CDPPT160
   CDP-1,2-dihexadecanoylglycerol + Myo-Inositol -> CMP + H+ + Phosphatidyl 1D myo inositol  (cytosol)

35. Phosphatidylglycerol synthase (n-C16:0) (PGSA160), EC 2.7.8.5
   CDP-1,2-dihexadecanoylglycerol + Glycerol 3-phosphate -> CMP + H+ + Phosphatidylglycerophosphate (dihexadecanoyl, n-C16:0)  (cytosol)
   Genes: NZ_CP022413_2_1223 or NZ_CP022413_2_888

36. Phosphatidylglycerol phosphate phosphatase (n-C16:0) (PGPP160), EC 3.1.3.27
   H2O + Phosphatidylglycerophosphate (dihexadecanoyl, n-C16:0) -> Phosphatidylglycerol (dihexadecanoyl, n-C16:0) + Phosphate  (cytosol)

37. Phosphatidylserine syntase (n-C16:0) (PSSA160), EC 2.7.8.8
   CDP-1,2-dihexadecanoylglycerol + L-Serine -> CMP + H+ + Phosphatidylserine (dihexadecanoyl, n-C16:0)  (cytosol)

38. Phosphatidylserine decarboxylase (n-C16:0) (PSD160), EC 4.1.1.65
   H+ + Phosphatidylserine (dihexadecanoyl, n-C16:0) -> CO2 + Phosphatidylethanolamine (dihexadecanoyl, n-C16:0)  (cytosol)

39. Phosphatidate phosphatase (n-C16:0) (PAPA160), EC 3.1.3.4
   H2O + 1,2-dihexadecanoyl-sn-glycerol 3-phosphate -> 1,2-Diacyl-sn-glycerol (dihexadecanoyl, n-C16:0) + Phosphate  (cytosol)

40. Diacylglycerol kinase (n-C16:0) (DAGK160), EC 2.7.1.107
   1,2-Diacyl-sn-glycerol (dihexadecanoyl, n-C16:0) + ATP -> ADP + H+ + 1,2-dihexadecanoyl-sn-glycerol 3-phosphate  (cytosol)
   Genes: NZ_CP022413_2_2211

41. Acylphosphatase (C16:0) (APH160)
   H2O + Hexadecanoyl-phosphate (n-C16:0) -> 2 H+ + Hexadecanoate (n-C16:0) + Phosphate  (cytosol)
   Genes: NZ_CP022413_2_2856

42. Acyl-(acyl carrier protein):phosphate acyltransferase (C16:1) (ACPPAT161)
   H+ + Cis-hexadec-9-enoyl-[acyl-carrier protein] (n-C16:1) + Phosphate -> Acyl carrier protein + Hexadecanoyl-phosphate (n-C16:1)  (cytosol)
   Genes: NZ_CP022413_2_2087

43. Acyl-phosphate:glycerol-3-phosphate acyltransferase (C16:1) (APG3PAT161)
   Glycerol 3-phosphate + Hexadecanoyl-phosphate (n-C16:1) -> 1-hexadec-9-enoyl-sn-glycerol 3-phosphate + H+ + Phosphate  (cytosol)
   Genes: NZ_CP022413_2_1539 or NZ_CP022413_2_2232

44. 1-hexadec-7-enoyl-sn-glycerol 3-phosphate O-acyltransferase (n-C16:1) (AGPAT161), EC 2.3.1.51
   1-hexadec-9-enoyl-sn-glycerol 3-phosphate + Cis-hexadec-9-enoyl-[acyl-carrier protein] (n-C16:1) -> Acyl carrier protein + 1,2-dihexadec-9-enoyl-sn-glycerol 3-phosphate  (cytosol)
   Genes: NZ_CP022413_2_325 or NZ_CP022413_2_8

45. CDP-diacylglycerol synthetase (n-C16:1) (DASYN161), EC 2.7.7.41
   CTP + H+ + 1,2-dihexadec-9-enoyl-sn-glycerol 3-phosphate -> CDP-1,2-dihexadec-9-enoylglycerol + Diphosphate  (cytosol)
   Genes: NZ_CP022413_2_1082 or NZ_CP022413_2_1654

46. Phosphatidylglycerol synthase (n-C16:1) (PGSA161), EC 2.7.8.5
   CDP-1,2-dihexadec-9-enoylglycerol + Glycerol 3-phosphate -> CMP + H+ + Phosphatidylglycerophosphate (dihexadec-9-enoyl, n-C16:1)  (cytosol)
   Genes: NZ_CP022413_2_1223 or NZ_CP022413_2_888

47. Phosphatidylglycerol phosphate phosphatase (n-C16:1) (PGPP161), EC 3.1.3.27
   H2O + Phosphatidylglycerophosphate (dihexadec-9-enoyl, n-C16:1) -> Phosphatidylglycerol (dihexadec-9-enoyl, n-C16:1) + Phosphate  (cytosol)

48. Phosphatidate phosphatase (n-C16:1) (PAPA161)
   H2O + 1,2-dihexadec-9-enoyl-sn-glycerol 3-phosphate -> 1,2-Diacyl-sn-glycerol (dihexadec-9-enoyl, n-C16:1) + Phosphate  (cytosol)

49. Diacylglycerol kinase (n-C16:1) (DAGK161)
   1,2-Diacyl-sn-glycerol (dihexadec-9-enoyl, n-C16:1) + ATP -> ADP + H+ + 1,2-dihexadec-9-enoyl-sn-glycerol 3-phosphate  (cytosol)
   Genes: NZ_CP022413_2_2211

50. Acylphosphatase (C16:1) (APH161)
   H2O + Hexadecanoyl-phosphate (n-C16:1) -> 2 H+ + Hexadecenoate (n-C16:1) + Phosphate  (cytosol)
   Genes: NZ_CP022413_2_2856

51. 2-acyl-glycerophospho-ethanolamine acyltransferase (n-C16:1) (2AGPEAT161)
   2-Acyl-sn-glycero-3-phosphoethanolamine (n-C16:1) + ATP + Hexadecenoate (n-C16:1) -> AMP + Phosphatidylethanolamine (dihexadec-9enoyl, n-C16:1) + Diphosphate  (cytosol)

52. Acyl-(acyl carrier protein):phosphate acyltransferase (C18:0) (ACPPAT180)
   H+ + Octadecanoyl-ACP (n-C18:0ACP) + Phosphate -> Acyl carrier protein + Octadecanoyl-phosphate (n-C18:0)  (cytosol)
   Genes: NZ_CP022413_2_2087

53. Acyl-phosphate:glycerol-3-phosphate acyltransferase (C18:0) (APG3PAT180)
   Glycerol 3-phosphate + Octadecanoyl-phosphate (n-C18:0) -> 1-octadecanoyl-sn-glycerol 3-phosphate + H+ + Phosphate  (cytosol)
   Genes: NZ_CP022413_2_1539 or NZ_CP022413_2_2232

54. 1-octadecanoyl-sn-glycerol 3-phosphate O-acyltransferase (n-C18:0) (AGPAT180), EC 2.3.1.51
   1-octadecanoyl-sn-glycerol 3-phosphate + Octadecanoyl-ACP (n-C18:0ACP) -> Acyl carrier protein + 1,2-dioctadecanoyl-sn-glycerol 3-phosphate  (cytosol)
   Genes: NZ_CP022413_2_325 or NZ_CP022413_2_8

55. CDP-diacylglycerol synthetase (n-C18:0) (DASYN180), EC 2.7.7.41
   CTP + H+ + 1,2-dioctadecanoyl-sn-glycerol 3-phosphate -> CDP-1,2-dioctadecanoylglycerol + Diphosphate  (cytosol)
   Genes: NZ_CP022413_2_1082 or NZ_CP022413_2_1654

56. Phosphatidylglycerol synthase (n-C18:0) (PGSA180), EC 2.7.8.5
   CDP-1,2-dioctadecanoylglycerol + Glycerol 3-phosphate -> CMP + H+ + Phosphatidylglycerophosphate (dioctadecanoyl, n-C18:0)  (cytosol)
   Genes: NZ_CP022413_2_1223 or NZ_CP022413_2_888

57. Phosphatidylglycerol phosphate phosphatase (n-C18:0) (PGPP180), EC 3.1.3.27
   H2O + Phosphatidylglycerophosphate (dioctadecanoyl, n-C18:0) -> Phosphatidylglycerol (dioctadecanoyl, n-C18:0) + Phosphate  (cytosol)

58. Phosphatidylserine syntase (n-C18:0) (PSSA180), EC 2.7.8.8
   CDP-1,2-dioctadecanoylglycerol + L-Serine -> CMP + H+ + Phosphatidylserine (dioctadecanoyl, n-C18:0)  (cytosol)

59. Phosphatidylserine decarboxylase (n-C18:0) (PSD180), EC 4.1.1.65
   H+ + Phosphatidylserine (dioctadecanoyl, n-C18:0) -> CO2 + Phosphatidylethanolamine (dioctadecanoyl, n-C18:0)  (cytosol)

60. Phosphatidate phosphatase (n-C18:0) (PAPA180)
   H2O + 1,2-dioctadecanoyl-sn-glycerol 3-phosphate -> 1,2-Diacyl-sn-glycerol (dioctadecanoyl, n-C18:0) + Phosphate  (cytosol)

61. Diacylglycerol kinase (n-C18:0) (DAGK180)
   1,2-Diacyl-sn-glycerol (dioctadecanoyl, n-C18:0) + ATP -> ADP + H+ + 1,2-dioctadecanoyl-sn-glycerol 3-phosphate  (cytosol)
   Genes: NZ_CP022413_2_2211

62. Acylphosphatase (C18:0) (APH180)
   H2O + Octadecanoyl-phosphate (n-C18:0) -> 2 H+ + Octadecanoate (n-C18:0) + Phosphate  (cytosol)
   Genes: NZ_CP022413_2_2856

63. 2-acyl-glycerophospho-glycerol acyltransferase (n-C18:0) (2AGPGAT180)
   2-Acyl-sn-glycero-3-phosphoglycerol (n-C18:0) + ATP + Octadecanoate (n-C18:0) -> AMP + Phosphatidylglycerol (dioctadecanoyl, n-C18:0) + Diphosphate  (cytosol)

64. Acyl-(acyl carrier protein):phosphate acyltransferase (C18:1) (ACPPAT181)
   H+ + Cis-octadec-11-enoyl-[acyl-carrier protein] (n-C18:1) + Phosphate -> Acyl carrier protein + Octadecanoyl-phosphate (n-C18:1)  (cytosol)
   Genes: NZ_CP022413_2_2087

65. Acyl-phosphate:glycerol-3-phosphate acyltransferase (C18:1) (APG3PAT181)
   Glycerol 3-phosphate + Octadecanoyl-phosphate (n-C18:1) -> 1-octadec-11-enoyl-sn-glycerol 3-phosphate + H+ + Phosphate  (cytosol)
   Genes: NZ_CP022413_2_1539 or NZ_CP022413_2_2232

66. 1-octadec-7-enoyl-sn-glycerol 3-phosphate O-acyltransferase (n-C18:1) (AGPAT181), EC 2.3.1.51
   1-octadec-11-enoyl-sn-glycerol 3-phosphate + Cis-octadec-11-enoyl-[acyl-carrier protein] (n-C18:1) -> Acyl carrier protein + 1,2-dioctadec-11-enoyl-sn-glycerol 3-phosphate  (cytosol)
   Genes: NZ_CP022413_2_325 or NZ_CP022413_2_8

67. CDP-diacylglycerol synthetase (n-C18:1) (DASYN181), EC 2.7.7.41
   CTP + H+ + 1,2-dioctadec-11-enoyl-sn-glycerol 3-phosphate -> CDP-1,2-dioctadec-11-enoylglycerol + Diphosphate  (cytosol)
   Genes: NZ_CP022413_2_1082 or NZ_CP022413_2_1654

68. Phosphatidylglycerol synthase (n-C18:1) (PGSA181), EC 2.7.8.5
   CDP-1,2-dioctadec-11-enoylglycerol + Glycerol 3-phosphate -> CMP + H+ + Phosphatidylglycerophosphate (dioctadec-11-enoyl, n-C18:1)  (cytosol)
   Genes: NZ_CP022413_2_1223 or NZ_CP022413_2_888

69. Phosphatidylglycerol phosphate phosphatase (n-C18:1) (PGPP181), EC 3.1.3.27
   H2O + Phosphatidylglycerophosphate (dioctadec-11-enoyl, n-C18:1) -> Phosphatidylglycerol (dioctadec-11-enoyl, n-C18:1) + Phosphate  (cytosol)

70. Phosphatidylserine syntase (n-C18:1) (PSSA181), EC 2.7.8.8
   CDP-1,2-dioctadec-11-enoylglycerol + L-Serine -> CMP + H+ + Phosphatidylserine (dioctadec-11-enoyl, n-C18:1)  (cytosol)

71. Phosphatidylserine decarboxylase (n-C18:1) (PSD181), EC 4.1.1.65
   H+ + Phosphatidylserine (dioctadec-11-enoyl, n-C18:1) -> CO2 + Phosphatidylethanolamine (dioctadec-11-enoyl, n-C18:1)  (cytosol)

72. Phosphatidate phosphatase (n-C18:1) (PAPA181)
   H2O + 1,2-dioctadec-11-enoyl-sn-glycerol 3-phosphate -> 1,2-Diacyl-sn-glycerol (dioctadec-11-enoyl, n-C18:1) + Phosphate  (cytosol)

73. Diacylglycerol kinase (n-C18:1) (DAGK181)
   1,2-Diacyl-sn-glycerol (dioctadec-11-enoyl, n-C18:1) + ATP -> ADP + H+ + 1,2-dioctadec-11-enoyl-sn-glycerol 3-phosphate  (cytosol)
   Genes: NZ_CP022413_2_2211

74. Acylphosphatase (C18:1) (APH181)
   H2O + Octadecanoyl-phosphate (n-C18:1) -> 2 H+ + Octadecenoate (n-C18:1) + Phosphate  (cytosol)
   Genes: NZ_CP022413_2_2856

75. 2-acyl-glycerophospho-ethanolamine acyltransferase (n-C18:1) (2AGPEAT181)
   2-Acyl-sn-glycero-3-phosphoethanolamine (n-C18:1) + ATP + Octadecenoate (n-C18:1) -> AMP + Phosphatidylethanolamine (dioctadec-11-enoyl, n-C18:1) + Diphosphate  (cytosol)

76. Diacylglycerol kinase (n-C14:1) (DAGK141)
   1,2-Diacyl-sn-glycerol (ditetradec-7-enoyl, n-C14:1) + ATP -> ADP + H+ + 1,2-ditetradec-7-enoyl-sn-glycerol 3-phosphate  (cytosol)
   Genes: NZ_CP022413_2_2211

77. Glycerophosphodiester phosphodiesterase (Glycerophosphocholine) (GPDDA1), EC 3.1.4.46
   Sn-Glycero-3-phosphocholine + H2O -> Choline + Glycerol 3-phosphate + H+  (cytosol)
   Genes: NZ_CP022413_2_1302 or NZ_CP022413_2_2089 or NZ_CP022413_2_67

78. Glycerol-3-phosphate acyltransferase (C12:0) (G3PAT120), EC 2.3.1.15
   Dodecanoyl-ACP (n-C12:0ACP) + Glycerol 3-phosphate -> 1-dodecanoyl-sn-glycerol 3-phosphate + Acyl carrier protein  (cytosol)
   Genes: NZ_CP022413_2_1588 or NZ_CP022413_2_2087

79. Glycerol-3-phosphate acyltransferase (C14:0) (G3PAT140), EC 2.3.1.15
   Glycerol 3-phosphate + Myristoyl-ACP (n-C14:0ACP) -> 1-tetradecanoyl-sn-glycerol 3-phosphate + Acyl carrier protein  (cytosol)
   Genes: NZ_CP022413_2_1588 or NZ_CP022413_2_2087

80. Glycerol-3-phosphate acyltransferase (C14:1) (G3PAT141), EC 2.3.1.15
   Glycerol 3-phosphate + Cis-tetradec-7-enoyl-[acyl-carrier protein] (n-C14:1) -> 1-tetradec-7-enoyl-sn-glycerol 3-phosphate + Acyl carrier protein  (cytosol)
   Genes: NZ_CP022413_2_2087

81. Glycerol-3-phosphate acyltransferase (C16:0) (G3PAT160), EC 2.3.1.15
   Glycerol 3-phosphate + Palmitoyl-ACP (n-C16:0ACP) -> 1-hexadecanoyl-sn-glycerol 3-phosphate + Acyl carrier protein  (cytosol)
   Genes: NZ_CP022413_2_1588 or NZ_CP022413_2_2087

82. Glycerol-3-phosphate acyltransferase (C16:1) (G3PAT161), EC 2.3.1.15
   Glycerol 3-phosphate + Cis-hexadec-9-enoyl-[acyl-carrier protein] (n-C16:1) -> 1-hexadec-9-enoyl-sn-glycerol 3-phosphate + Acyl carrier protein  (cytosol)
   Genes: NZ_CP022413_2_1588 or NZ_CP022413_2_2087

83. Glycerol-3-phosphate acyltransferase (C18:0) (G3PAT180), EC 2.3.1.15
   Glycerol 3-phosphate + Octadecanoyl-ACP (n-C18:0ACP) -> 1-octadecanoyl-sn-glycerol 3-phosphate + Acyl carrier protein  (cytosol)
   Genes: NZ_CP022413_2_1588 or NZ_CP022413_2_2087

84. Glycerol-3-phosphate acyltransferase (C18:1) (G3PAT181), EC 2.3.1.15
   Glycerol 3-phosphate + Cis-octadec-11-enoyl-[acyl-carrier protein] (n-C18:1) -> 1-octadec-11-enoyl-sn-glycerol 3-phosphate + Acyl carrier protein  (cytosol)
   Genes: NZ_CP022413_2_1588 or NZ_CP022413_2_2087

85. Glycerol-3-phosphate dehydrogenase (NAD) (G3PD1), EC 1.1.1.94
   Glycerol 3-phosphate + NAD+ <-> Dihydroxyacetone phosphate + H+ + NADH  (cytosol)
   Genes: NZ_CP022413_2_1538 or NZ_CP022413_2_2220

86. Glycerophosphodiester phosphodiesterase (Glycerophosphocholine) (GPDDA1pp), EC 3.1.4.46
   Sn-Glycero-3-phosphocholine + H2O -> Choline + Glycerol 3-phosphate + H+  (periplasm)

87. Glycerophosphodiester phosphodiesterase (Glycerophosphoserine) (GPDDA3), EC 3.1.4.46
   Glycerophosphoserine + H2O -> Glycerol 3-phosphate + H+ + L-Serine  (cytosol)
   Genes: NZ_CP022413_2_1302 or NZ_CP022413_2_2089 or NZ_CP022413_2_67

88. Glycerophosphodiester phosphodiesterase (Glycerophosphoinositol) (GPDDA5), EC 3.1.4.44
   Sn-Glycero-3-phospho-1-inositol + H2O -> Glycerol 3-phosphate + H+ + Myo-Inositol  (cytosol)
   Genes: NZ_CP022413_2_1302 or NZ_CP022413_2_2089 or NZ_CP022413_2_67

89. Lysophospholipase L2 (2-acylglycerophosphotidate, n-C12:0) (LPLIPAL2A120), EC 3.1.1.5
   2-dodecanoyl-sn-glycerol 3-phosphate + H2O -> Dodecanoate (n-C12:0) + Glycerol 3-phosphate + 2 H+  (cytosol)

90. Lysophospholipase L2 (2-acylglycerophosphotidate, n-C14:0) (LPLIPAL2A140), EC 3.1.1.5
   2-tetradecanoyl-sn-glycerol 3-phosphate + H2O -> Glycerol 3-phosphate + 2 H+ + Tetradecanoate (n-C14:0)  (cytosol)

91. Lysophospholipase L2 (2-acylglycerophosphotidate, n-C16:0) (LPLIPAL2A160), EC 3.1.1.5
   2-hexadecanoyl-sn-glycerol 3-phosphate + H2O -> Glycerol 3-phosphate + 2 H+ + Hexadecanoate (n-C16:0)  (cytosol)

92. Lysophospholipase L2 (2-acylglycerophosphotidate, n-C16:1) (LPLIPAL2A161)
   2-hexadec-9-enoyl-sn-glycerol 3-phosphate + H2O -> Glycerol 3-phosphate + 2 H+ + Hexadecenoate (n-C16:1)  (cytosol)

93. Lysophospholipase L2 (2-acylglycerophosphotidate, n-C18:0) (LPLIPAL2A180), EC 3.1.1.5
   2-octadecanoyl-sn-glycerol 3-phosphate + H2O -> Glycerol 3-phosphate + 2 H+ + Octadecanoate (n-C18:0)  (cytosol)

94. Lysophospholipase L2 (2-acylglycerophosphotidate, n-C18:1) (LPLIPAL2A181)
   2-octadec-11-enoyl-sn-glycerol 3-phosphate + H2O -> Glycerol 3-phosphate + 2 H+ + Octadecenoate (n-C18:1)  (cytosol)

95. Lysophospholipase L2 (2-acylglycerophosphoethanolamine, n-C14:1) (LPLIPAL2E141)
   2-Acyl-sn-glycero-3-phosphoethanolamine (n-C14:1) + H2O -> Sn-Glycero-3-phosphoethanolamine + H+ + Tetradecenoate (n-C14:1)  (cytosol)

96. Glycerophosphodiester phosphodiesterase (Glycerophosphoethanolamine) (GPDDA2), EC 3.1.4.46
   Sn-Glycero-3-phosphoethanolamine + H2O -> Ethanolamine + Glycerol 3-phosphate + H+  (cytosol)
   Genes: NZ_CP022413_2_1302 or NZ_CP022413_2_2089 or NZ_CP022413_2_67

97. Lysophospholipase L2 (2-acylglycerophosphoethanolamine, n-C16:0) (LPLIPAL2E160), EC 3.1.1.5
   2-Acyl-sn-glycero-3-phosphoethanolamine (n-C16:0) + H2O -> Sn-Glycero-3-phosphoethanolamine + H+ + Hexadecanoate (n-C16:0)  (cytosol)
   Genes: NZ_CP022413_2_846

98. Lysophospholipase L2 (2-acylglycerophosphoethanolamine, n-C18:0) (LPLIPAL2E180), EC 3.1.1.5
   2-Acyl-sn-glycero-3-phosphoethanolamine (n-C18:0) + H2O -> Sn-Glycero-3-phosphoethanolamine + H+ + Octadecanoate (n-C18:0)  (cytosol)
   Genes: NZ_CP022413_2_846

99. Lysophospholipase L2 (2-acylglycerophosphoglycerol, n-C14:1) (LPLIPAL2G141)
   2-Acyl-sn-glycero-3-phosphoglycerol (n-C14:1) + H2O -> Glycerophosphoglycerol + H+ + Tetradecenoate (n-C14:1)  (cytosol)

100. Glycerophosphodiester phosphodiesterase (Glycerophosphoglycerol) (GPDDA4), EC 3.1.4.46
   Glycerophosphoglycerol + H2O -> Glycerol + Glycerol 3-phosphate + H+  (cytosol)
   Genes: NZ_CP022413_2_1302 or NZ_CP022413_2_2089 or NZ_CP022413_2_67

101. Lysophospholipase L2 (2-acylglycerophosphoglycerol, n-C16:1) (LPLIPAL2G161)
   2-Acyl-sn-glycero-3-phosphoglycerol (n-C16:1) + H2O -> Glycerophosphoglycerol + H+ + Hexadecenoate (n-C16:1)  (cytosol)

102. Lysophospholipase L2 (2-acylglycerophosphoglycerol, n-C18:1) (LPLIPAL2G181)
   2-Acyl-sn-glycero-3-phosphoglycerol (n-C18:1) + H2O -> Glycerophosphoglycerol + H+ + Octadecenoate (n-C18:1)  (cytosol)

103. Phosphatidylglycerol phosphate phosphatase (periplasm, n-C14:0) (PGPP120pp), EC 3.1.3.27
   H2O + Phosphatidylglycerophosphate (didodecanoyl, n-C12:0) -> Phosphatidylglycerol (didodecanoyl, n-C12:0) + Phosphate  (periplasm)

104. Cardiolipin synthase (periplasmic, n-C12:0) (CLPNS120pp)
   2 Phosphatidylglycerol (didodecanoyl, n-C12:0) <-> Cardiolipin (tetradodecanoyl, n-C12:0) + Glycerol  (periplasm)
   Genes: NZ_CP022413_2_1177

105. Cardiolipin hydrolase (periplasm, n-C12:0) (CLPNH120pp)
   Cardiolipin (tetradodecanoyl, n-C12:0) + H2O -> H+ + 1,2-didodecanoyl-sn-glycerol 3-phosphate + Phosphatidylglycerol (didodecanoyl, n-C12:0)  (periplasm)

106. Phospholipase A1 (phosphatidate, n-C12:0) (periplasm) (PLIPA1A120pp), EC 3.1.1.32
   H2O + 1,2-didodecanoyl-sn-glycerol 3-phosphate -> 2-dodecanoyl-sn-glycerol 3-phosphate + Dodecanoate (n-C12:0)  (periplasm)

107. Phospholipase A2 (phosphatidate, n-C12:0) (periplasm) (PLIPA2A120pp), EC 3.1.1.4
   H2O + 1,2-didodecanoyl-sn-glycerol 3-phosphate -> 1-dodecanoyl-sn-glycerol 3-phosphate + Dodecanoate (n-C12:0) + H+  (periplasm)

108. Lysophospholipase L1 (2-acylglycerophosphotidate, n-C12:0) (periplasm) (LPLIPAL1A120pp), EC 3.1.1.5
   1-dodecanoyl-sn-glycerol 3-phosphate + H2O -> Dodecanoate (n-C12:0) + Glycerol 3-phosphate + H+  (periplasm)

109. Phospholipase A1 (phosphatidylglycerol, n-C12:0) (periplasm) (PLIPA1G120pp)
   H2O + Phosphatidylglycerol (didodecanoyl, n-C12:0) -> 2-Acyl-sn-glycero-3-phosphoglycerol (n-C12:0) + Dodecanoate (n-C12:0) + H+  (periplasm)

110. Phospholipase A2 (phosphatidylglycerol, n-C12:0) (periplasm) (PLIPA2G120pp)
   H2O + Phosphatidylglycerol (didodecanoyl, n-C12:0) -> 1-Acyl-sn-glycero-3-phosphoglycerol (n-C12:0) + Dodecanoate (n-C12:0) + H+  (periplasm)

111. Lysophospholipase L1 (2-acylglycerophosphoglycerol, n-C12:0) (periplasm) (LPLIPAL1G120pp)
   1-Acyl-sn-glycero-3-phosphoglycerol (n-C12:0) + H2O -> Dodecanoate (n-C12:0) + Glycerophosphoglycerol + H+  (periplasm)

112. Cardiolipin synthase (periplasmic, n-C14:0) (CLPNS140pp)
   2 Phosphatidylglycerol (ditetradecanoyl, n-C14:0) <-> Cardiolipin (tetratetradecanoyl, n-C14:0) + Glycerol  (periplasm)
   Genes: NZ_CP022413_2_1177

113. Cardiolipin hydrolase (periplasm, n-C14:0) (CLPNH140pp)
   Cardiolipin (tetratetradecanoyl, n-C14:0) + H2O -> H+ + 1,2-ditetradecanoyl-sn-glycerol 3-phosphate + Phosphatidylglycerol (ditetradecanoyl, n-C14:0)  (periplasm)

114. Phosphatidate phosphatase (periplasmic, n-C14:0) (PAPA140pp)
   H2O + 1,2-ditetradecanoyl-sn-glycerol 3-phosphate -> 1,2-Diacyl-sn-glycerol (ditetradecanoyl, n-C14:0) + Phosphate  (periplasm)

115. Phospholipase A1 (phosphatidate, n-C14:0) (periplasm) (PLIPA1A140pp), EC 3.1.1.32
   H2O + 1,2-ditetradecanoyl-sn-glycerol 3-phosphate -> 2-tetradecanoyl-sn-glycerol 3-phosphate + Tetradecanoate (n-C14:0)  (periplasm)

116. Phospholipase A2 (phosphatidate, n-C14:0) (periplasm) (PLIPA2A140pp), EC 3.1.1.4
   H2O + 1,2-ditetradecanoyl-sn-glycerol 3-phosphate -> 1-tetradecanoyl-sn-glycerol 3-phosphate + H+ + Tetradecanoate (n-C14:0)  (periplasm)

117. Lysophospholipase L1 (2-acylglycerophosphotidate, n-C14:0) (periplasm) (LPLIPAL1A140pp), EC 3.1.1.5
   1-tetradecanoyl-sn-glycerol 3-phosphate + H2O -> Glycerol 3-phosphate + H+ + Tetradecanoate (n-C14:0)  (periplasm)

118. Phospholipase A2 (phosphatidylglycerol, n-C14:0) (periplasm) (PLIPA2G140pp)
   H2O + Phosphatidylglycerol (ditetradecanoyl, n-C14:0) -> 1-Acyl-sn-glycero-3-phosphoglycerol (n-C14:0) + H+ + Tetradecanoate (n-C14:0)  (periplasm)

119. Lysophospholipase L1 (2-acylglycerophosphoglycerol, n-C14:0) (periplasm) (LPLIPAL1G140pp)
   1-Acyl-sn-glycero-3-phosphoglycerol (n-C14:0) + H2O -> Glycerophosphoglycerol + H+ + Tetradecanoate (n-C14:0)  (periplasm)

120. Cardiolipin synthase (periplasmic, n-C14:1) (CLPNS141pp)
   2 Phosphatidylglycerol (ditetradec-7-enoyl, n-C14:1) <-> Cardiolipin (tetratetradec-7-enoyl, n-C14:1) + Glycerol  (periplasm)
   Genes: NZ_CP022413_2_1177

121. Cardiolipin hydrolase (periplasm, n-C14:1) (CLPNH141pp)
   Cardiolipin (tetratetradec-7-enoyl, n-C14:1) + H2O -> H+ + 1,2-ditetradec-7-enoyl-sn-glycerol 3-phosphate + Phosphatidylglycerol (ditetradec-7-enoyl, n-C14:1)  (periplasm)

122. Phosphatidate phosphatase (periplasmic, n-C14:1) (PAPA141pp)
   H2O + 1,2-ditetradec-7-enoyl-sn-glycerol 3-phosphate -> 1,2-Diacyl-sn-glycerol (ditetradec-7-enoyl, n-C14:1) + Phosphate  (periplasm)

123. Phospholipase A1 (phosphatidylglycerol, n-C14:1) (periplasm) (PLIPA1G141pp)
   H2O + Phosphatidylglycerol (ditetradec-7-enoyl, n-C14:1) -> 2-Acyl-sn-glycero-3-phosphoglycerol (n-C14:1) + H+ + Tetradecenoate (n-C14:1)  (periplasm)

124. Cardiolipin synthase (periplasmic, n-C16:0) (CLPNS160pp)
   2 Phosphatidylglycerol (dihexadecanoyl, n-C16:0) <-> Cardiolipin (tetrahexadecanoyl, n-C16:0) + Glycerol  (periplasm)
   Genes: NZ_CP022413_2_1177

125. Cardiolipin hydrolase (periplasm, n-C16:0) (CLPNH160pp)
   Cardiolipin (tetrahexadecanoyl, n-C16:0) + H2O -> H+ + 1,2-dihexadecanoyl-sn-glycerol 3-phosphate + Phosphatidylglycerol (dihexadecanoyl, n-C16:0)  (periplasm)

126. Phospholipase A1 (phosphatidate, n-C16:0) (periplasm) (PLIPA1A160pp), EC 3.1.1.32
   H2O + 1,2-dihexadecanoyl-sn-glycerol 3-phosphate -> 2-hexadecanoyl-sn-glycerol 3-phosphate + Hexadecanoate (n-C16:0)  (periplasm)

127. Phospholipase A2 (phosphatidate, n-C16:0) (periplasm) (PLIPA2A160pp), EC 3.1.1.4
   H2O + 1,2-dihexadecanoyl-sn-glycerol 3-phosphate -> 1-hexadecanoyl-sn-glycerol 3-phosphate + H+ + Hexadecanoate (n-C16:0)  (periplasm)

128. Lysophospholipase L1 (2-acylglycerophosphotidate, n-C16:0) (periplasm) (LPLIPAL1A160pp), EC 3.1.1.5
   1-hexadecanoyl-sn-glycerol 3-phosphate + H2O -> Glycerol 3-phosphate + H+ + Hexadecanoate (n-C16:0)  (periplasm)

129. Phospholipase A2 (phosphatidylglycerol, n-C16:0) (periplasm) (PLIPA2G160pp)
   H2O + Phosphatidylglycerol (dihexadecanoyl, n-C16:0) -> 1-Acyl-sn-glycero-3-phosphoglycerol (n-C16:0) + H+ + Hexadecanoate (n-C16:0)  (periplasm)

130. Lysophospholipase L1 (2-acylglycerophosphoglycerol, n-C16:0) (periplasm) (LPLIPAL1G160pp)
   1-Acyl-sn-glycero-3-phosphoglycerol (n-C16:0) + H2O -> Glycerophosphoglycerol + H+ + Hexadecanoate (n-C16:0)  (periplasm)

131. Cardiolipin synthase (periplasmic, n-C18:0) (CLPNS180pp)
   2 Phosphatidylglycerol (dioctadecanoyl, n-C18:0) <-> Cardiolipin (tetraoctadecanoyl, n-C18:0) + Glycerol  (periplasm)
   Genes: NZ_CP022413_2_1177

132. Cardiolipin hydrolase (periplasm, n-C18:0) (CLPNH180pp)
   Cardiolipin (tetraoctadecanoyl, n-C18:0) + H2O -> H+ + 1,2-dioctadecanoyl-sn-glycerol 3-phosphate + Phosphatidylglycerol (dioctadecanoyl, n-C18:0)  (periplasm)

133. Phosphatidate phosphatase (periplasmic, n-C18:0) (PAPA180pp)
   H2O + 1,2-dioctadecanoyl-sn-glycerol 3-phosphate -> 1,2-Diacyl-sn-glycerol (dioctadecanoyl, n-C18:0) + Phosphate  (periplasm)

134. Phospholipase A1 (phosphatidate, n-C18:0) (periplasm) (PLIPA1A180pp), EC 3.1.1.32
   H2O + 1,2-dioctadecanoyl-sn-glycerol 3-phosphate -> 2-octadecanoyl-sn-glycerol 3-phosphate + Octadecanoate (n-C18:0)  (periplasm)

135. Phospholipase A1 (phosphatidylglycerol, n-C18:0) (periplasm) (PLIPA1G180pp)
   H2O + Phosphatidylglycerol (dioctadecanoyl, n-C18:0) -> 2-Acyl-sn-glycero-3-phosphoglycerol (n-C18:0) + H+ + Octadecanoate (n-C18:0)  (periplasm)

136. Phospholipase A2 (phosphatidylglycerol, n-C18:0) (periplasm) (PLIPA2G180pp)
   H2O + Phosphatidylglycerol (dioctadecanoyl, n-C18:0) -> 1-Acyl-sn-glycero-3-phosphoglycerol (n-C18:0) + H+ + Octadecanoate (n-C18:0)  (periplasm)

137. Lysophospholipase L1 (2-acylglycerophosphoglycerol, n-C18:0) (periplasm) (LPLIPAL1G180pp)
   1-Acyl-sn-glycero-3-phosphoglycerol (n-C18:0) + H2O -> Glycerophosphoglycerol + H+ + Octadecanoate (n-C18:0)  (periplasm)

138. Cardiolipin synthase (periplasmic, n-C18:1) (CLPNS181pp)
   2 Phosphatidylglycerol (dioctadec-11-enoyl, n-C18:1) <-> Cardiolipin (tetraoctadec-11-enoyl, n-C18:1) + Glycerol  (periplasm)
   Genes: NZ_CP022413_2_1177

139. Cardiolipin hydrolase (periplasm, n-C18:1) (CLPNH181pp)
   Cardiolipin (tetraoctadec-11-enoyl, n-C18:1) + H2O -> H+ + 1,2-dioctadec-11-enoyl-sn-glycerol 3-phosphate + Phosphatidylglycerol (dioctadec-11-enoyl, n-C18:1)  (periplasm)

140. Phospholipase A1 (phosphatidate, n-C18:1) (periplasm) (PLIPA1A181pp)
   H2O + 1,2-dioctadec-11-enoyl-sn-glycerol 3-phosphate -> 2-octadec-11-enoyl-sn-glycerol 3-phosphate + Octadecenoate (n-C18:1)  (periplasm)

141. Phospholipase A2 (phosphatidate, n-C18:1) (periplasm) (PLIPA2A181pp)
   H2O + 1,2-dioctadec-11-enoyl-sn-glycerol 3-phosphate -> 1-octadec-11-enoyl-sn-glycerol 3-phosphate + H+ + Octadecenoate (n-C18:1)  (periplasm)

142. Lysophospholipase L1 (2-acylglycerophosphotidate, n-C18:1) (periplasm) (LPLIPAL1A181pp)
   1-octadec-11-enoyl-sn-glycerol 3-phosphate + H2O -> Glycerol 3-phosphate + H+ + Octadecenoate (n-C18:1)  (periplasm)

143. Phospholipase A1 (phosphatidylglycerol, n-C18:1) (periplasm) (PLIPA1G181pp)
   H2O + Phosphatidylglycerol (dioctadec-11-enoyl, n-C18:1) -> 2-Acyl-sn-glycero-3-phosphoglycerol (n-C18:1) + H+ + Octadecenoate (n-C18:1)  (periplasm)

144. Phosphatidylglycerol phosphate phosphatase (periplasm, n-C14:0) (PGPP140pp)
   H2O + Phosphatidylglycerophosphate (ditetradecanoyl, n-C14:0) -> Phosphatidylglycerol (ditetradecanoyl, n-C14:0) + Phosphate  (periplasm)

145. Phosphatidylglycerol phosphate phosphatase (periplasm, n-C14:1) (PGPP141pp)
   H2O + Phosphatidylglycerophosphate (ditetradec-7-enoyl, n-C14:1) -> Phosphatidylglycerol (ditetradec-7-enoyl, n-C14:1) + Phosphate  (periplasm)

146. Phosphatidylglycerol phosphate phosphatase (periplasm, n-C16:0) (PGPP160pp), EC 3.1.3.27
   H2O + Phosphatidylglycerophosphate (dihexadecanoyl, n-C16:0) -> Phosphatidylglycerol (dihexadecanoyl, n-C16:0) + Phosphate  (periplasm)

147. Phosphatidylglycerol phosphate phosphatase (periplasm, n-C18:0) (PGPP180pp), EC 3.1.3.27
   H2O + Phosphatidylglycerophosphate (dioctadecanoyl, n-C18:0) -> Phosphatidylglycerol (dioctadecanoyl, n-C18:0) + Phosphate  (periplasm)

148. Phospholipase A1 (phosphatidate, n-C16:1) (periplasm) (PLIPA1A161pp)
   H2O + 1,2-dihexadec-9-enoyl-sn-glycerol 3-phosphate -> 2-hexadec-9-enoyl-sn-glycerol 3-phosphate + Hexadecenoate (n-C16:1)  (periplasm)

149. Phospholipase A1 (phosphatidylethanolamine, n-C12:0) (periplasm) (PLIPA1E120pp)
   H2O + Phosphatidylethanolamine (didodecanoyl, n-C12:0) -> 2-Acyl-sn-glycero-3-phosphoethanolamine (n-C12:0) + Dodecanoate (n-C12:0) + H+  (periplasm)

150. Phospholipase A1 (phosphatidylethanolamine, n-C14:0) (periplasm) (PLIPA1E140pp)
   H2O + Phosphatidylethanolamine (ditetradecanoyl, n-C14:0) -> 2-Acyl-sn-glycero-3-phosphoethanolamine (n-C14:0) + H+ + Tetradecanoate (n-C14:0)  (periplasm)

151. Phospholipase A1 (phosphatidylethanolamine, n-C14:1) (periplasm) (PLIPA1E141pp)
   H2O + Phosphatidylethanolamine (ditetradec-7-enoyl, n-C14:1) -> 2-Acyl-sn-glycero-3-phosphoethanolamine (n-C14:1) + H+ + Tetradecenoate (n-C14:1)  (periplasm)

152. Phospholipase A1 (phosphatidylethanolamine, n-C16:0) (periplasm) (PLIPA1E160pp), EC 3.1.1.32
   H2O + Phosphatidylethanolamine (dihexadecanoyl, n-C16:0) -> 2-Acyl-sn-glycero-3-phosphoethanolamine (n-C16:0) + H+ + Hexadecanoate (n-C16:0)  (periplasm)

153. Phospholipase A1 (phosphatidylethanolamine, n-C16:1) (periplasm) (PLIPA1E161pp)
   H2O + Phosphatidylethanolamine (dihexadec-9enoyl, n-C16:1) -> 2-Acyl-sn-glycero-3-phosphoethanolamine (n-C16:1) + H+ + Hexadecenoate (n-C16:1)  (periplasm)

154. Phospholipase A1 (phosphatidylethanolamine, n-C18:0) (periplasm) (PLIPA1E180pp), EC 3.1.1.32
   H2O + Phosphatidylethanolamine (dioctadecanoyl, n-C18:0) -> 2-Acyl-sn-glycero-3-phosphoethanolamine (n-C18:0) + H+ + Octadecanoate (n-C18:0)  (periplasm)

155. Phospholipase A1 (phosphatidylethanolamine, n-C18:1) (periplasm) (PLIPA1E181pp)
   H2O + Phosphatidylethanolamine (dioctadec-11-enoyl, n-C18:1) -> 2-Acyl-sn-glycero-3-phosphoethanolamine (n-C18:1) + H+ + Octadecenoate (n-C18:1)  (periplasm)

156. Phospholipase A1 (phosphatidylglycerol, n-C16:1) (periplasm) (PLIPA1G161pp)
   H2O + Phosphatidylglycerol (dihexadec-9-enoyl, n-C16:1) -> 2-Acyl-sn-glycero-3-phosphoglycerol (n-C16:1) + H+ + Hexadecenoate (n-C16:1)  (periplasm)

157. Phospholipase A2 (phosphatidylethanolamine, n-C14:1) (periplasm) (PLIPA2E141pp)
   H2O + Phosphatidylethanolamine (ditetradec-7-enoyl, n-C14:1) -> 1-Acyl-sn-glycero-3-phosphoethanolamine (n-C14:1) + H+ + Tetradecenoate (n-C14:1)  (periplasm)

158. Lysophospholipase L1 (2-acylglycerophosphoethanolamine, n-C14:1) (periplasm) (LPLIPAL1E141pp)
   1-Acyl-sn-glycero-3-phosphoethanolamine (n-C14:1) + H2O -> Sn-Glycero-3-phosphoethanolamine + H+ + Tetradecenoate (n-C14:1)  (periplasm)

159. Phospholipase A2 (phosphatidylethanolamine, n-C16:0) (periplasm) (PLIPA2E160pp)
   H2O + Phosphatidylethanolamine (dihexadecanoyl, n-C16:0) -> 1-Acyl-sn-glycero-3-phosphoethanolamine (n-C16:0) + H+ + Hexadecanoate (n-C16:0)  (periplasm)

160. Lysophospholipase L1 (2-acylglycerophosphoethanolamine, n-C16:0) (periplasm) (LPLIPAL1E160pp)
   1-Acyl-sn-glycero-3-phosphoethanolamine (n-C16:0) + H2O -> Sn-Glycero-3-phosphoethanolamine + H+ + Hexadecanoate (n-C16:0)  (periplasm)

161. Phospholipase A2 (phosphatidylethanolamine, n-C18:0) (periplasm) (PLIPA2E180pp)
   H2O + Phosphatidylethanolamine (dioctadecanoyl, n-C18:0) -> 1-Acyl-sn-glycero-3-phosphoethanolamine (n-C18:0) + H+ + Octadecanoate (n-C18:0)  (periplasm)

162. Lysophospholipase L1 (2-acylglycerophosphoethanolamine, n-C18:0) (periplasm) (LPLIPAL1E180pp)
   1-Acyl-sn-glycero-3-phosphoethanolamine (n-C18:0) + H2O -> Sn-Glycero-3-phosphoethanolamine + H+ + Octadecanoate (n-C18:0)  (periplasm)

163. Phospholipase A2 (phosphatidylglycerol, n-C16:1) (periplasm) (PLIPA2G161pp)
   H2O + Phosphatidylglycerol (dihexadec-9-enoyl, n-C16:1) -> 1-Acyl-sn-glycero-3-phosphoglycerol (n-C16:1) + H+ + Hexadecenoate (n-C16:1)  (periplasm)

164. Lysophospholipase L1 (2-acylglycerophosphoglycerol, n-C16:1) (periplasm) (LPLIPAL1G161pp)
   1-Acyl-sn-glycero-3-phosphoglycerol (n-C16:1) + H2O -> Glycerophosphoglycerol + H+ + Hexadecenoate (n-C16:1)  (periplasm)

Genes: NZ_CP022413_2_2087, NZ_CP022413_2_325, NZ_CP022413_2_8, NZ_CP022413_2_1539, NZ_CP022413_2_2232, NZ_CP022413_2_2856, NZ_CP022413_2_1177, NZ_CP022413_2_2211, NZ_CP022413_2_1082, NZ_CP022413_2_1654, NZ_CP022413_2_1588, NZ_CP022413_2_1538, NZ_CP022413_2_2220, NZ_CP022413_2_1302, NZ_CP022413_2_2089, NZ_CP022413_2_67, NZ_CP022413_2_846, NZ_CP022413_2_1223, NZ_CP022413_2_888